EMBL GEMs Cronobacter sakazakii ATCC 29544, a genome-scale metabolic model of Cronobacter sakazakii ATCC 29544: subsystems with one or two reactions
The model file names no subsystems; reactions are grouped by the subsystem or pathway that their identifiers have in BiGG, VMH, KEGG or MetaCyc, so a group may be only a fragment of its pathway.

Benzoate degradation
1. 3-oxoadipyl-CoA thiolase (3OXCOAT), EC 2.3.1.174
   CoA + 3-Oxoadipyl-CoA -> Acetyl-CoA + Succinyl-CoA  (cytosol)
   Genes: CsakCS931_RS19910

Urea cycle and metabolism of amino groups
1. 4-Aminobutyraldehyde:NAD+ oxidoreductase (4ABUTD), EC 1.2.1.3
   4-Aminobutanal + H2O + NADP+ -> 4-Aminobutanoate + 2 H+ + NADPH  (cytosol)
   Genes: CsakCS931_RS00735

Tyrosine metabolism
1. 4 carboxy 2 hydroxymuconate 6 semialdehyde dehydrogenase (4C2HM6SADH), EC 1.2.1.60
   H2O + NAD+ + 2-Hydroxy-5-carboxymethylmuconate-Semialdehyde -> 2 H+ + NADH + 5-Carboxymethyl-2-hydroxymuconate  (cytosol)
2. 2-hydroxyhepta-2,4-diene-1,7-dioate isomerase (HHDDI)
   2-Hydroxyhepta-2-4-dienedioate <-> 2-Oxohept-3-ene-1,7-dioate  (cytosol)
   Genes: CsakCS931_RS04425 or WP_029038994.1

Pentose and glucuronate interconversions
1. Alpha-N-arabinofuranosidase (ABFA)
   2 H2O + Alpha-L-Arabinan (3 subunits) -> 3 L-Arabinose  (extracellular space)
   Genes: arfA

Carbohydrate Metabolism
1. Acetolactate decarboxylase (ACLDC), EC 4.1.1.5
   (S)-2-Acetolactate + H+ -> CO2 + R Acetoin  (cytosol)
   Genes: budA

Fatty Acid Degradation
1. Acyl-CoA dehydrogenase (hexanoyl-CoA) (ACOAD2), EC 1.3.1.44
   H+ + Trans-Hex-2-enoyl-CoA + NADH -> Hexanoyl-CoA (n-C6:0CoA) + NAD+  (cytosol)
   Genes: WP_007887887.1

Vitamins and Cofactor Biosynthesis
1. Acyl Carrier Protein Synthase (ACPS), EC 3.6.1.-
   CoA + H2O -> 2 H+ + Pantetheine 4'-phosphate + Adenosine 3',5'-bisphosphate  (cytosol)
   Genes: WP_007888039.1

Redox Metabolism
1. Aldehyde dehydrogenase  formaldehyde  NAD (ALDD1), EC 1.2.1.46
   Formaldehyde + H2O + NAD+ -> Formate + 2 H+ + NADH  (cytosol)
   Genes: CsakCS931_RS06170

Sulfur metabolism
1. Aminoacetaldehyde oxidation (ALDD31)
   Aminoacetaldehyde + H2O + NAD+ -> Glycine + 2 H+ + NADH  (cytosol)
   Genes: CsakCS931_RS00735
2. Sulfite reductase (NADPH2) (SULRi), EC 1.8.1.2
   5 H+ + 3 NADPH + Sulfite -> 3 H2O + Hydrogen sulfide + 3 NADP+  (cytosol)
   Genes: cysI and cysJ

ARG transport
1. Arginine/ornithine antiporter (ARGORNt7)
   Ornithine [cytosol] + L-Arginine [extracellular space] <-> L-Arginine [cytosol] + Ornithine [extracellular space]
   Genes: CsakCS931_RS06595

Glycine, serine and threonine metabolism
1. Betaine-aldehyde dehydrogenase (BETALDHx), EC 1.2.1.8
   Betaine aldehyde + H2O + NAD+ -> Glycine betaine + 2 H+ + NADH  (cytosol)
   Genes: betB
2. L-cysteine (CYS), EC 4.2.1.22
   Hydrogen sulfide + L-Serine -> L-Cysteine + H2O  (cytosol)
   Genes: CsakCS931_RS10690

Alternate Carbon and Nitrogen source, Amines and Polyamines Metabolism
1. Betaine-aldehyde dehydrogenase (BETALDHy), EC 1.2.1.8
   Betaine aldehyde + H2O + NADP+ -> Glycine betaine + 2 H+ + NADPH  (cytosol)
   Genes: betB

Other Amino Acid Metabolism
1. Choline dehydrogenase (CHOLD), EC 1.1.1.1
   Choline + NAD+ -> Betaine aldehyde + H+ + NADH  (cytosol)
   Genes: adhE or betA or WP_007899170.1

Nucleotide Metabolism
1. CTP synthase  NH3 (CTPS1), EC 6.3.4.2
   ATP + Ammonium + UTP -> ADP + CTP + 2 H+ + Phosphate  (cytosol)
   Genes: CsakCS931_RS07595

Secondary transporters
1. 2-dehydro-3-deoxy-D-gluconate transport via proton symport, reversible (DDGLCNt2r)
   2-Dehydro-3-deoxy-D-gluconate [extracellular space] + H+ [extracellular space] <-> 2-Dehydro-3-deoxy-D-gluconate [cytosol] + H+ [cytosol]
   Genes: WP_015386315.1
2. D sorbitol transport in via proton symport (SBTt2)
   H+ [extracellular space] + D-Sorbitol [extracellular space] -> H+ [cytosol] + D-Sorbitol [cytosol]
   Genes: CsakCS931_RS12465

Aromatic Compounds Degradation, B Ketoadipate pathway
1. Dehydroshikimate dehydratase (DHSKDH), EC 4.2.1.118
   3-Dehydroshikimate -> H2O + 3,4-Dihydroxybenzoate  (cytosol)
   Genes: WP_007890801.1

Methane metabolism
1. Formate dehydrogenase (FDH), EC 1.2.1.2
   Formate + NAD+ -> CO2 + NADH  (cytosol)
   Genes: fdhD and CsakCS931_RS08495

Wood Ljungadhl Pathway
1. Formate Dehydrogenase(Ferredoxin dependent) (FDH7)
   CO2 + H+ + Ferredoxin (reduced form 4:2) -> Formate + Ferredoxin (oxidized form 4:2)  (cytosol)
   Genes: fdhF

Phosphate and sulfur
1. FmnRD dependent monooxygenase  methanesulfonate (FDMO_1)
   Methanesulfonate + O2 + Flavin mononucleotide reduced -> Formaldehyde + FMN + H+ + H2O + Sulfite  (cytosol)
2. Sulfite reductase  NADPH2 (SULR_1), EC 1.8.1.2
   4 H+ + 3 NADPH + Sulfite -> 3 H2O + Hydrogen sulfide + 3 NADP+  (cytosol)
   Genes: mioC

Energy Metabolism
1. Quinon:iron(III) oxidoreductase (FERIRDe)
   2 Fe3+ [extracellular space] + Ubiquinol [cytosol] -> 2 Fe2+ [extracellular space] + 2 H+ [extracellular space] + Ubiquinone [cytosol]

Iron uptake and metabolism
1. Flavodoxin reductase (NADPH) (FLDR2)
   2 Flavodoxin semi oxidized + NADPH -> 2 Flavodoxin reduced + H+ + NADP+  (cytosol)
   Genes: (fldB and fpr) or (fpr and WP_071601465.1)

Membrane bioenergetics
1. FMN reductase  NADPH dependent (FMNRy)
   FMN + H+ + NADPH -> NADP+ + Flavin mononucleotide reduced  (cytosol)
   Genes: nfsA

Galactose metabolism
1. Beta-glucuronidase (tryptophanyl) (GLCAASE3)
   H2O + Tryptophanyl-beta-D-glucuronide -> D-Glucuronate + H+ + L-Tryptophan  (cytosol)
2. Glucuronosyltransferase (tryptophanyl) (GLCURT)
   L-Tryptophan + UDP-D-glucuronate <-> UDP + Tryptophanyl-beta-D-glucuronide  (cytosol)

Glucan Metabolism
1. Glucan hydrolysis by beta-1,4- and beta-1,3 glucosidase (GLS)
   3 H2O + Beta-1,3/1,4-glucan (Barley, n=4, Glc beta1->3,4 Glc) -> 4 D-Glucose  (cytosol)
   Genes: CsakCS931_RS07220
2. Glucan hydrolysis by beta-1,4- and beta-1,3 glucosidase (GLS2)
   5 H2O + Beta-1,3/1,4-glucan (Barley, n=6, Glc beta1->3,4 Glc) -> 6 D-Glucose  (cytosol)
   Genes: CsakCS931_RS07220

Glutathione metabolism
1. Glutathione peridoxase (GTHPi), EC 1.11.1.9
   2 Reduced glutathione + Hydrogen peroxide -> Oxidized glutathione + 2 H2O  (cytosol)
   Genes: CsakCS931_RS07280

Central Metabolism
1. Inositol 2-dehydrogenase (INS2D), EC 1.1.1.18
   Myo-Inositol + NAD+ -> H+ + NADH + 2-Inosose  (cytosol)
   Genes: iolG or WP_007901548.1

Laminarine Metabolism
1. Laminaribiase (LMN2)
   H2O + Laminaribiose -> 2 D-Glucose  (cytosol)
   Genes: CsakCS931_RS07220

Polyprenyl Metabolism
1. 2C-methyl-D-erythritol 2,4 cyclodiphosphate dehydratase (MECDPDH)
   2-C-methyl-D-erythritol 2,4-cyclodiphosphate + H+ -> 1-hydroxy-2-methyl-2-(E)-butenyl 4-diphosphate + H2O  (cytosol)
   Genes: ispG

Inositol phosphate metabolism
1. Myo Inositol 1 phosphate synthase (MI1PS), EC 5.5.1.4
   D-Glucose 6-phosphate -> 1D-myo-Inositol 1-phosphate  (cytosol)

1 2 Propanediol Catabolism
1. Methylmalonate-semialdehyde dehydrogenase (propanol) (MMSAD2), EC 1.2.1.87
   CoA + NAD+ + Propanal <-> H+ + NADH + Propanoyl-CoA  (cytosol)

Inositol Metabolism
1. Methylmalonate-semialdehyde dehydrogenase (malonic semialdehyde) (MMSAD3), EC 1.2.1.27
   CoA + Malonate semialdehyde + NAD+ -> Acetyl-CoA + CO2 + NADH  (cytosol)
   Genes: CsakCS931_RS11720

Oxidoreduction of electron transfer metabolites
1. NADH dehydrogenase (ubiquinone-8 & 3.5 protons) (NADH6), EC 1.6.5.3
   4.5 H+ [cytosol] + NADH [cytosol] + Ubiquinone-8 [cytosol] -> NAD+ [cytosol] + Ubiquinol-8 [cytosol] + 3.5 H+ [extracellular space]
   Genes: nuoH and nuoI and nuoK and nuoE and nuoF and nuoN and nuoA and WP_007900920.1 and WP_007900921.1 and nuoJ and CsakCS931_RS02230 and nuoG and WP_032976322.1
2. Succinyl-coA reductase (NADPH) (SSCOARy), EC 1.2.1.76
   H+ + NADPH + Succinyl-CoA <-> CoA + NADP+ + Succinic semialdehyde  (cytosol)
   Genes: CsakCS931_RS14315

Other
1. Ammomnium proton dissociation (NH3c)
   H+ + Ammonia <-> Ammonium  (cytosol)
   Genes: none (spontaneous)

Biomass and maintenance functions
1. Nucleoside-triphosphatase (ATP) (NTP1), EC 3.6.4.9
   ATP + H2O -> ADP + H+ + Phosphate  (cytosol)
   Genes: ftsH or rsgA or WP_007889114.1 or CsakCS931_RS11175
2. ATP maintenance requirement (ATPM), EC 3.6.1.15, 3.6.1.3, 3.6.1.5
   ATP + H2O -> ADP + H+ + Phosphate  (cytosol)
   Genes: none (spontaneous)

Pyrimidine metabolism
1. Nucleoside-triphosphatase (UTP) (NTP7), EC 3.6.1.5
   H2O + UTP -> H+ + Phosphate + UDP  (cytosol)
   Genes: WP_007900387.1

Nitrite metabolism
1. NTRARz
   Nitrate + Reduced thioredoxin -> H2O + Nitrite + Oxidized thioredoxin  (cytosol)
   Genes: ahpC

ORN transport
1. Ornithine transport via ABC system (ORNabc), EC 3.6.3.21
   ATP [cytosol] + H2O [cytosol] + Ornithine [extracellular space] -> ADP [cytosol] + H+ [cytosol] + Ornithine [cytosol] + Phosphate [cytosol]
   Genes: WP_004386648.1 and CsakCS931_RS02120 and hisP and CsakCS931_RS02115

Gluconeogenesis
1. Pyruvate dehydrogenase (lipoamide) (PDHa), EC 1.2.4.1
   H+ + Pyruvate + Lipoamide -> CO2 + S-Acetyldihydrolipoamide  (cytosol)
2. Pyruvate dehydrogenase (dihydrolipoamide) reversible (PDHbr), EC 2.3.1.12
   CoA + S-Acetyldihydrolipoamide <-> Acetyl-CoA + Dihydrolipoamide  (cytosol)

TCA cycle
1. Pyruvate dehydrogenase (dihydrolipoamide dehydrogenase) reversible (PDHcr), EC 1.8.1.4
   NAD+ + Dihydrolipoamide -> H+ + NADH + Lipoamide  (cytosol)
   Genes: WP_007896426.1

Respiration
1. Polyphosphate kinase (PPK2r)
   ATP + Diphosphate -> ADP + Inorganic triphosphate  (cytosol)
   Genes: ppk1
2. Polyphosphate kinase (PPKr)
   ATP + Phosphate -> ADP + Diphosphate  (cytosol)
   Genes: ppk1

Putative Transporters
1. 3-phenylpropionate transport via proton symport, reversible (PPPNt2r)
   H+ [extracellular space] + Phenylpropanoate [extracellular space] <-> H+ [cytosol] + Phenylpropanoate [cytosol]
   Genes: CsakCS931_RS00910

Vitamin B6 metabolism
1. Pyridoxine oxidase (PYDXNO), EC 1.4.3.5
   O2 + Pyridoxine -> Hydrogen peroxide + Pyridoxal  (cytosol)
   Genes: nnr

Raffinose Metabolism
1. Raffinose hydrolyzing enzyme (RAFH), EC 3.2.1.26
   H2O + Raffinose -> D-Fructose + Melibiose  (cytosol)
   Genes: CsakCS931_RS13835

Alternate Carbon source
1. Raffinose hydrolase (RAFHpp), EC 3.2.1.26
   H2O + Raffinose -> D-Fructose + Melibiose  (periplasm)

Fructose and mannose metabolism
1. L-rhamnose transport via proton symport (RMNt)
   H+ [extracellular space] + L-Rhamnose [extracellular space] -> H+ [cytosol] + L-Rhamnose [cytosol]
   Genes: rhaT
2. D sorbitol dehydrogenase  D fructose producing (SBTD_D2), EC 1.1.1.15
   NAD+ + D-Sorbitol -> D-Fructose + H+ + NADH  (cytosol)

Amino Acid Metabolism
1. Phosphoserine:homoserine phosphotransferase (STPT1)
   L-Homoserine + O-Phospho-L-serine -> O-Phospho-L-homoserine + L-Serine  (cytosol)
   Genes: yrfG

Aromatic Compound degradation
1. Succinyl:benzoate CoA transferase (SUCBZT1)
   4 H+ + Succinyl-CoA + Benzoate <-> Succinate + Benzoyl-CoA  (cytosol)
   Genes: CsakCS931_RS00730
2. Succinyl:4-hydroxybenzoate CoA transferase (SUCBZT2)
   4-Hydroxybenzoate + Succinyl-CoA <-> Succinate + 4 hydroxybenoyl CoA  (cytosol)
   Genes: CsakCS931_RS00730

SUCC transport
1. Succinate transport via ABC system (SUCCabc)
   ATP [cytosol] + H2O [cytosol] + Succinate [extracellular space] -> ADP [cytosol] + H+ [cytosol] + Phosphate [cytosol] + Succinate [cytosol]
   Genes: CsakCS931_RS17260

FUM transport
1. Succinate:fumarate antiporter (SUCFUMt)
   Succinate [cytosol] + Fumarate [extracellular space] <-> Fumarate [cytosol] + Succinate [extracellular space]
   Genes: CsakCS931_RS18560 or dcuC or WP_029039205.1

Cofactor and Prosthetic Group Metabolism
1. Hydrogen peroxide reductase (thioredoxin) (THIORDXi), EC 1.11.1.16
   Hydrogen peroxide + Reduced thioredoxin -> 2 H2O + Oxidized thioredoxin  (cytosol)
   Genes: CsakCS931_RS07280 or (trxA and bcp) or (bcp and WP_029039328.1)

Thiamine metabolism
1. Thiaminase (TMN), EC 3.5.99.2
   H2O + Thiamin -> 4-Amino-5-hydroxymethyl-2-methylpyrimidine + 4-Methyl-5-(2-hydroxyethyl)-thiazole + H+  (cytosol)

Tryptophan metabolism
1. Tryptophan transaminase (TRPTA), EC 2.6.1.27
   2-Oxoglutarate + L-Tryptophan <-> L-Glutamate + Indolepyruvate  (cytosol)
   Genes: tyrB or yczR or gsiC or pdxR or CsakCS931_RS06480

Transport, ABC system
1. Urea transport via ABC system (periplasm) (UREAabcpp)
   ATP [cytosol] + H2O [cytosol] + Urea [periplasm] -> ADP [cytosol] + H+ [cytosol] + Phosphate [cytosol] + Urea [cytosol]
   Genes: urtA and WP_007900123.1 and urtC and urtD and urtE

Xylan Metabolism
1. Exo-xylosidase (XYLOS2)
   2 H2O + Xylotriose <-> 3 D-Xylose  (cytosol)
   Genes: CsakCS931_RS07220
2. Exo-xylosidase (XYLOS3)
   H2O + Xylobiose <-> 2 D-Xylose  (cytosol)
   Genes: CsakCS931_RS07220